One subsystem of RA8 (SystemsBioinformatics/pub-data), a genome-scale metabolic model of Pseudomonas putida KT2440: 3 reactions and 5 genes.

1. aminomethyltransferase, EC 2.1.2.10
   AMINOMETHYLDIHYDROLIPOYL-GCVH + H4PteGlun ⇌ ammonium + DIHYDROLIPOYL-GCVH + (-)CH2H4folate  (system)
   Genes: PP_0986 or PP_5194

2. dihydrolipoamide dehydrogenase;H-Gcv-protein-(dihydrolipoyl)lysine:NAD+ oxidoreductase;dihydrolipoyl dehydrogenase, EC 1.8.1.4
   DIHYDROLIPOYL-GCVH + NAD+ ⇌ NADH + PROTEIN-LIPOYLLYSINE + H+  (system)
   Genes: PP_4187
   Evidence: PMID 13767908, 13471525, 16746974, 10966480

3. glycine decarboxylase;glycine dehydrogenase, EC 1.4.4.2
   glycine + PROTEIN-LIPOYLLYSINE + H+ ⇌ AMINOMETHYLDIHYDROLIPOYL-GCVH + CO2  (system)
   Genes: PP_0988 or PP_5192

Genes: PP_0986, PP_5194, PP_4187, PP_0988, PP_5192

Subsystem: glycine cleavage